AGORA2 Salmonella enterica subsp enterica serovar Agona str 10 A 05: Exchange/demand reaction
Organism: Salmonella enterica subsp enterica serovar Agona str 10 A 05
226 reactions and 110 genes.

reaction | equation | compartment | EC | gene rule | PMID
DM_atp_c_: Demand for ATP, Cytosolic | ATP + H2O → ADP + H+ + phosphate | cytosol | - | - | -
dreplication: DNA replication | → DNA replication | cytosol | - | (WP_000072046.1 or SA10_RS24265) and SA10_RS09500 and SA10_RS23955 and SA10_RS16980 and SA10_RS23570 and SA10_RS18805 and SA10_RS09465 and (SA10_RS24280 or WP_000059093.1) and unknown genes and SA10_RS20800 and unknown genes and (WP_001281271.1 or SA10_RS15715) and SA10_RS23230 and SA10_RS10445 and unknown gene and SA10_RS09695 and (WP_000918865.1 or SA10_RS14875) and unknown genes and SA10_RS26360 and SA10_RS24275 | -
pbiosynthesis: Protein biosynthesis | → Protein biosynthesis | cytosol | - | (SA10_RS23565 or SA10_RS10520) and SA10_RS27800 and SA10_RS27840 and SA10_RS14870 and SA10_RS27850 and SA10_RS05470 and SA10_RS12470 and SA10_RS27830 and SA10_RS27805 and SA10_RS26545 and SA10_RS26945 and (SA10_RS10515 or SA10_RS06860) and SA10_RS12475 and unknown gene and SA10_RS27825 and SA10_RS27855 and SA10_RS10185 and SA10_RS26215 and SA10_RS27760 and SA10_RS28015 and SA10_RS27755 and SA10_RS27835 and SA10_RS15495 and SA10_RS27745 and SA10_RS27815 and SA10_RS27845 and SA10_RS15290 and SA10_RS24285 and SA10_RS27875 and SA10_RS14050 and SA10_RS18375 and (WP_001285165.1 or SA10_RS27715) and SA10_RS17830 and SA10_RS27810 and SA10_RS25465 and SA10_RS13695 and SA10_RS19830 and unknown gene and SA10_RS22345 and SA10_RS27780 and SA10_RS07735 and SA10_RS28010 and SA10_RS21500 and SA10_RS07725 and SA10_RS25475 and SA10_RS26950 and SA10_RS12485 and SA10_RS26960 and unknown gene and SA10_RS28020 and SA10_RS12465 and SA10_RS26435 and unknown gene and SA10_RS27775 and SA10_RS14055 and SA10_RS27820 and (SA10_RS26045 or SA10_RS27665) and SA10_RS27790 and SA10_RS06085 and SA10_RS09685 and SA10_RS15490 and SA10_RS22340 and SA10_RS13700 and SA10_RS27795 and SA10_RS27865 and SA10_RS12480 and SA10_RS19275 and SA10_RS27765 and SA10_RS08790 and SA10_RS11950 and SA10_RS27870 and SA10_RS26335 and SA10_RS17870 and SA10_RS27785 and SA10_RS27860 and SA10_RS18390 and SA10_RS15295 | -
rtranscription: RNA transcription | → RNA transcription | cytosol | - | SA10_RS28005 and unknown gene and SA10_RS14845 and SA10_RS18380 and SA10_RS28000 and unknown gene and (WP_001120159.1 or SA10_RS14880) and SA10_RS05935 and unknown gene and SA10_RS07555 and (WP_001031038.1 or SA10_RS15220) and (SA10_RS24290 or WP_000239725.1) and SA10_RS27750 | -
Boundary reactions, cytosol, leaves the system: 4-Hydroxy-benzyl alcohol; 5-deoxyribose; 5-Methylthio-D-ribose; S-Adenosyl-4-methylthio-2-oxobutanoate; Hydroquinone; Sodium; Biotin; 5-Deoxyadenosine; [ThiS protein].
Boundary reactions, cytosol, both ways: 4,5-dihydroxy-2,3-pentanedione; Produced biomass; Peptidoglycan polymer (n-1 subunits); 5,6-Dimethylbenzimidazole; Sulfur; Thiocarboxy-[ThiS protein].
Boundary reactions, extracellular space, both ways: (S)-propane-1,2-diol; 1,5-Diaminopentane; 2-Dehydro-3-deoxy-D-gluconate; 2-Demethylmenaquinone 8; (3,4-dihydroxyphenyl)acetate; L-dopa; 3-Hydroxyphenylacetate; 4-Aminobutanoate; 5-Aminosalicylic Acid (Mesalamine); 5-Fluorouracil; 7-Aminoclonazepam; chenodeoxycholate; Acetate; N-Acetyl-5-Aminosalicylic Acid; Acetaldehyde; N-acetyl-D-glucosamine; N-Acetylisoniazid; N-acetylneuraminate; Adenine; Adenosine; Adenosylcobalamin; 2-Oxoglutarate; D-alanine; L-alanine; L-alanyl-L-aspartate; L-alanyl-L-glutamine; L-alanyl-L-glutamate; L-alanylglycine; L-alanyl-L-histidine; L-alanyl-L-leucine; L-alanyl-L-threonine; Allantoin; 7-Amino Nitrozepam; L-arabinose; Arabinotriose; Arbutin; L-arginine; L-aspartate; benzoate; Benzamide; calcium(2+); Cob(I)alamin; Cob(II)alamin; Cadmium; L-cysteinylglycine; Chloramphenicol; Cholate; Citrate; Chloride; Carbon dioxide; Co2+; L-Carnitine; cytosine; crotonobetaine; Cu2+; L-cysteine; Cytidine; Clonazepam; 2-deoxyadenosine; deoxycholic acid; Deoxycytidine; Gemcitabine; 2,2-Difluorodeoxyuridine; glycochenodeoxycholate; Deoxyguanosine; Deoxyinosine; Dimethyl sulfide; Dimethyl sulfoxide; Dopamine; 2-deoxy-D-ribose; Deoxyuridine; Ethanolamine; Ethanol; 5-Fluorocytosine; Fe2+; Fe3+; Ferrichrome; Formate; D-Fructose; L-Fucose 1-phosphate; L-fucose; Fumarate; D-Glucose 6-phosphate; D-Galactose; D-Galactarate; galactitol; D-Galacturonate; D-Glucosamine; gamma-butyrobetaine; glycolaldehyde; glycocholate; D-glucose; D-gluconate; D-glucarate(2-); D-glucuronate; L-glutamine; L-glutamate; Glycine; Glycyl-L-asparagine; Glycyl-L-aspartate; glycine betaine; Glycerol; Glycerol 3-phosphate; Gly-Cys; Glycyl-L-glutamine; Glycyl-L-glutamate; Glycylleucine; Glycyl-L-methionine; Glycylphenylalanine; Glycylproline; Glycyl-L-tyrosine; Guanosine; proton; Water; Hydrogen sulfide; Hexadecanoate (n-C16:0); Hg2+; L-histidine; Hypoxanthine; L-Idonate; L-isoleucine; myo-inositol; Inosine; Isoniazid; potassium; D-lactate; L-lactate; L-leucine; L-lysine; L-malate; Maltose; Maltohexaose; maltotriose; D-Mannose; D-Mannose 6-phosphate; mannotriose (beta-1,4); Melibiose; methanol; D-Methionine; L-methionine; L-methionyl-L-alanine; L-methionine-R-sulfoxide; L-Methionine Sulfoxide; magnesium; Mn2+; D-Mannitol; Menaquinone 8; Sodium; Nitrosochloramphenicol; Ammonium.
Boundary reactions, extracellular space, both ways: nickel; NMN; Nitrite; Nitrate; Nitrazepam, Benzalin, Neozepam; O2; Oxaloacetate; octadecanoate (n-C18:0); Ornithine; oxalate(2-); Lead; p-Cresol; L-phenylalanine; Protoheme; hydrogenphosphate; Pimelate; (R)-Pantothenate; Propionate; Diphosphate; Phenylpropanoate; L-proline; Putrescine; Pyruvate; D-ribose; L-Rhamnose; Salicin; D-glucitol; selenate; selenite; D-serine; L-serine; Siroheme; sulfate; Spermidine; Succinate; Sucrose; Taurine; taurocholate; taurochenodeoxycholate; Taurodeoxycholic acid; Thiamin; L-threonine; Thymidine; trimethylamine; Trimethylamine N-oxide; Trehalose; L-tryptophan; thiosulfate(2-); tetradecanoate (n-C14:0); L-tyrosine; uracil; Uridine; L-valine; Xanthine; xanthosine; aldehydo-D-xylose; Zinc.

Genes: WP_000072046.1, SA10_RS24265, SA10_RS09500, SA10_RS23955, SA10_RS16980, SA10_RS23570, SA10_RS18805, SA10_RS09465, SA10_RS24280, WP_000059093.1, SA10_RS20800, WP_001281271.1, SA10_RS15715, SA10_RS23230, SA10_RS10445, SA10_RS09695, WP_000918865.1, SA10_RS14875, SA10_RS26360, SA10_RS24275, SA10_RS23565, SA10_RS10520, SA10_RS27800, SA10_RS27840, SA10_RS14870, SA10_RS27850, SA10_RS05470, SA10_RS12470, SA10_RS27830, SA10_RS27805, SA10_RS26545, SA10_RS26945, SA10_RS10515, SA10_RS06860, SA10_RS12475, SA10_RS27825, SA10_RS27855, SA10_RS10185, SA10_RS26215, SA10_RS27760, SA10_RS28015, SA10_RS27755, SA10_RS27835, SA10_RS15495, SA10_RS27745, SA10_RS27815, SA10_RS27845, SA10_RS15290, SA10_RS24285, SA10_RS27875, SA10_RS14050, SA10_RS18375, WP_001285165.1, SA10_RS27715, SA10_RS17830, SA10_RS27810, SA10_RS25465, SA10_RS13695, SA10_RS19830, SA10_RS22345, SA10_RS27780, SA10_RS07735, SA10_RS28010, SA10_RS21500, SA10_RS07725, SA10_RS25475, SA10_RS26950, SA10_RS12485, SA10_RS26960, SA10_RS28020, SA10_RS12465, SA10_RS26435, SA10_RS27775, SA10_RS14055, SA10_RS27820, SA10_RS26045, SA10_RS27665, SA10_RS27790, SA10_RS06085, SA10_RS09685, SA10_RS15490, SA10_RS22340, SA10_RS13700, SA10_RS27795, SA10_RS27865, SA10_RS12480, SA10_RS19275, SA10_RS27765, SA10_RS08790, SA10_RS11950, SA10_RS27870, SA10_RS26335, SA10_RS17870, SA10_RS27785, SA10_RS27860, SA10_RS18390, SA10_RS15295, SA10_RS28005, SA10_RS14845, SA10_RS18380, SA10_RS28000, WP_001120159.1, SA10_RS14880, SA10_RS05935, SA10_RS07555, WP_001031038.1, SA10_RS15220, SA10_RS24290, WP_000239725.1, SA10_RS27750